Transport in an organism or community that the file does not name
Subsystem of SAG_AAA023D18_SEED_model (celawson87/reverseEcology), a genome-scale metabolic model of an organism or community that the file does not name. It holds 29 reactions and 39 genes.
The model file names no subsystems; reactions are grouped by the subsystem or pathway that their identifiers have in BiGG, VMH, KEGG or MetaCyc, so a group may be only a fragment of its pathway.

- ATP [cytosol_0] + H2O [cytosol_0] + L-Valine [extracellular_0] -> H+ [cytosol_0] + Phosphate [cytosol_0] + ADP [cytosol_0] + L-Valine [cytosol_0]. L-Valine-ABC transport (EC 3.6.3.22), encoded by kb|g.236152.CDS.327 or kb|g.236152.CDS.325 or (kb|g.236152.CDS.445 or kb|g.236152.CDS.323) or (kb|g.236152.CDS.326 or kb|g.236152.CDS.444) or (kb|g.236152.CDS.446 or kb|g.236152.CDS.324).
- 2 H+ [extracellular_0] + NADP [cytosol_0] + NADH [cytosol_0] <-> 2 H+ [cytosol_0] + NAD [cytosol_0] + NADPH [cytosol_0]. NAD(P) transhydrogenase (EC 1.6.1.1), encoded by kb|g.236152.CDS.622 and (kb|g.236152.CDS.623 or kb|g.236152.CDS.624).
- ATP [cytosol_0] + H2O [cytosol_0] + Phosphate [extracellular_0] <-> H+ [cytosol_0] + 2 Phosphate [cytosol_0] + ADP [cytosol_0]. Orthophosphate-ABC transport (EC 3.6.3.27, 3.A.1.7.-, 7.3.2.1), encoded by kb|g.236152.CDS.382 and kb|g.236152.CDS.380 and kb|g.236152.CDS.381 and kb|g.236152.CDS.383.
- 4.5 H+ [cytosol_0] + Ubiquinone-8 [cytosol_0] + NADH [cytosol_0] <-> 3.5 H+ [extracellular_0] + Ubiquinol-8 [cytosol_0] + NAD [cytosol_0]. NADH dehydrogenase (ubiquinone-8 & 3.5 protons) (EC 1.6.5.3), encoded by kb|g.236152.CDS.531 and kb|g.236152.CDS.530 and kb|g.236152.CDS.532 and kb|g.236152.CDS.528 and kb|g.236152.CDS.538 and kb|g.236152.CDS.535 and kb|g.236152.CDS.541 and kb|g.236152.CDS.533 and kb|g.236152.CDS.529 and kb|g.236152.CDS.537 and kb|g.236152.CDS.536 and kb|g.236152.CDS.540 and kb|g.236152.CDS.542 and kb|g.236152.CDS.539.
- ATP [cytosol_0] + H2O [cytosol_0] + Spermidine [extracellular_0] -> H+ [cytosol_0] + Phosphate [cytosol_0] + Spermidine [cytosol_0] + ADP [cytosol_0]. Spermidine-ABC transport (EC 3.6.3.31), encoded by unknown gene and kb|g.236152.CDS.591 and kb|g.236152.CDS.590 and unknown genes and kb|g.236152.CDS.589.
- ATP [cytosol_0] + Glycerol-3-phosphate [extracellular_0] + H2O [cytosol_0] -> H+ [cytosol_0] + Glycerol-3-phosphate [cytosol_0] + Phosphate [cytosol_0] + ADP [cytosol_0]. sn-Glycerol ABC transport (EC 3.6.3.20, 7.6.2.j), encoded by kb|g.236152.CDS.423.
- H+ [extracellular_0] + K+ [cytosol_0] <-> H+ [cytosol_0] + K+ [extracellular_0]. potassium transport out via proton antiport (EC 2.A.37.-.-), encoded by kb|g.236152.CDS.560 or kb|g.236152.CDS.559.
- ATP [cytosol_0] + H2O [cytosol_0] + Maltohexaose [extracellular_0] -> H+ [cytosol_0] + Phosphate [cytosol_0] + Maltohexaose [cytosol_0] + ADP [cytosol_0]. maltohexaose transport via ABC system, encoded by kb|g.236152.CDS.193.
- ATP [cytosol_0] + H2O [cytosol_0] + L-Isoleucine [extracellular_0] -> H+ [cytosol_0] + Phosphate [cytosol_0] + ADP [cytosol_0] + L-Isoleucine [cytosol_0]. L-Isoleucine-ABC transport (EC 3.6.3.22), encoded by kb|g.236152.CDS.327 or kb|g.236152.CDS.325 or (kb|g.236152.CDS.445 or kb|g.236152.CDS.323) or (kb|g.236152.CDS.446 or kb|g.236152.CDS.324) or (kb|g.236152.CDS.326 or kb|g.236152.CDS.444).
- ATP [cytosol_0] + H2O [cytosol_0] + L-Leucine [extracellular_0] -> H+ [cytosol_0] + Phosphate [cytosol_0] + ADP [cytosol_0] + L-Leucine [cytosol_0]. L-Leucine-ABC transport (EC 3.6.3.22), encoded by kb|g.236152.CDS.327 or kb|g.236152.CDS.325 or (kb|g.236152.CDS.445 or kb|g.236152.CDS.323) or (kb|g.236152.CDS.446 or kb|g.236152.CDS.324) or (kb|g.236152.CDS.326 or kb|g.236152.CDS.444).
- HYXN [extracellular_0] + H+ [extracellular_0] <-> HYXN [cytosol_0] + H+ [cytosol_0]. Hypoxanthine ion-coupled transport, encoded by kb|g.236152.CDS.678.
- ATP [cytosol_0] + H2O [cytosol_0] + Fe2+ [extracellular_0] -> H+ [cytosol_0] + Phosphate [cytosol_0] + Fe2+ [cytosol_0] + ADP [cytosol_0]. iron (II) transport via ABC system, encoded by unknown gene.
- Cl- [extracellular_0] <-> Cl- [cytosol_0]. chlorideion transport out via diffusion, encoded by unknown gene.
- ATP [cytosol_0] + H2O [cytosol_0] + Amylotriose [extracellular_0] -> H+ [cytosol_0] + Phosphate [cytosol_0] + ADP [cytosol_0] + Amylotriose [cytosol_0]. Maltotriose transport via ABC system (EC 3.6.3.18), encoded by unknown genes and kb|g.236152.CDS.193.
- Cytosine [extracellular_0] + H+ [extracellular_0] <-> Cytosine [cytosol_0] + H+ [cytosol_0]. cytosine transport in via proton symport, encoded by kb|g.236152.CDS.23.
- H+ [extracellular_0] + Sulfate [extracellular_0] <-> H+ [cytosol_0] + Sulfate [cytosol_0]. sulfate transport in via proton symport (EC 2.A.53.-.-), encoded by unknown gene.
- H+ [extracellular_0] + Thiamin [extracellular_0] <-> H+ [cytosol_0] + Thiamin [cytosol_0]. Thiamine transport in via proton symport, encoded by kb|g.236152.CDS.23.
- Uracil [extracellular_0] + H+ [extracellular_0] <-> Uracil [cytosol_0] + H+ [cytosol_0]. Uracil ion-coupled transport (EC 2.A.40.-.-), encoded by kb|g.236152.CDS.23.
- Co2+ [cytosol_0] <-> Co2+ [extracellular_0]. cobalt transport in/out via permease (no H+), encoded by kb|g.236152.CDS.376.
- ATP [cytosol_0] + Maltose [extracellular_0] + H2O [cytosol_0] -> H+ [cytosol_0] + Maltose [cytosol_0] + Phosphate [cytosol_0] + ADP [cytosol_0]. Maltose-ABC transport (EC 3.6.3.18, 3.6.3.19, 3.A.1.1.-), encoded by unknown genes and kb|g.236152.CDS.193.
- Urea [extracellular_0] <-> Urea [cytosol_0]. Urea transport via facilitate diffusion, encoded by unknown gene.
- Putrescine [extracellular_0] + ATP [cytosol_0] + H2O [cytosol_0] -> H+ [cytosol_0] + Putrescine [cytosol_0] + Phosphate [cytosol_0] + ADP [cytosol_0]. Putrescine-ABC transport (EC 3.6.3.31), encoded by unknown gene and kb|g.236152.CDS.591 and kb|g.236152.CDS.590 and unknown genes and kb|g.236152.CDS.589.
- Allantoin [extracellular_0] + H+ [extracellular_0] <-> Allantoin [cytosol_0] + H+ [cytosol_0]. allantoin transport in via proton symport, encoded by kb|g.236152.CDS.23.
- fe3 [extracellular_0] + ATP [cytosol_0] + H2O [cytosol_0] -> fe3 [cytosol_0] + H+ [cytosol_0] + Phosphate [cytosol_0] + ADP [cytosol_0]. Fe3+-ABC transport (EC 3.6.3.30, 7.2.2.e), encoded by unknown gene.
- H2O [cytosol_0] -> H2O [extracellular_0]. H2Ot5, encoded by unknown gene.
- CO2 [extracellular_0] <-> CO2 [cytosol_0]. CO2 transport via diffusion, encoded by unknown gene.
- O2 [extracellular_0] <-> O2 [cytosol_0]. O2 transport via diffusion, encoded by unknown gene.
- Mg [cytosol_0] <-> Mg [extracellular_0]. magnesium transport in/out via permease (no H+) (EC 1.A.35.-.-), encoded by kb|g.236152.CDS.376.
- ATP [cytosol_0] + H2O [cytosol_0] + Mg [extracellular_0] -> H+ [cytosol_0] + Phosphate [cytosol_0] + ADP [cytosol_0] + Mg [cytosol_0]. magnesium transport via ABC system (EC 3.6.3.2, 7.2.2.m), encoded by unknown gene.